AGORA2 Klebsiella pneumoniae UHKPC05: Transport, periplasmatic (part 3 of 3)
Organism: Klebsiella pneumoniae UHKPC05
494 reactions.
Reactions are grouped by the subsystem they have in other AGORA2 strains.

- methanol [periplasm] <-> methanol [cytoplasm]. Methanol Diffusion, periplasmatic, no gene assigned.
- L-methionyl-L-alanine [extracellular] <-> L-methionyl-L-alanine [periplasm]. L-methionyl-L-alanine diffusion extracellular to periplasm, no gene assigned.
- ATP [cytoplasm] + H2O [cytoplasm] + L-methionyl-L-alanine [periplasm] -> ADP [cytoplasm] + H+ [cytoplasm] + L-methionyl-L-alanine [cytoplasm] + phosphate [cytoplasm]. L-methionyl-L-alanine transport via ABC system, periplasmatic, no gene assigned.
- L-methionine-R-sulfoxide [extracellular] <-> L-methionine-R-sulfoxide [periplasm]. L-methionine-R-sulfoxide diffusion extracellular to periplasm, no gene assigned.
- ATP [cytoplasm] + H2O [cytoplasm] + L-methionine-R-sulfoxide [periplasm] -> ADP [cytoplasm] + H+ [cytoplasm] + L-methionine-R-sulfoxide [cytoplasm] + phosphate [cytoplasm]. L-methionine R-oxide transport via ABC system, periplasmatic, no gene assigned.
- L-Methionine Sulfoxide [extracellular] <-> L-Methionine Sulfoxide [periplasm]. L-Methionine Sulfoxide diffusion extracellular to periplasm, no gene assigned.
- ATP [cytoplasm] + H2O [cytoplasm] + L-Methionine Sulfoxide [periplasm] -> ADP [cytoplasm] + H+ [cytoplasm] + L-Methionine Sulfoxide [cytoplasm] + phosphate [cytoplasm]. L-methionine S-oxide transport via ABC system, periplasmatic, no gene assigned.
- D-Methionine [extracellular] <-> D-Methionine [periplasm]. D-Methionine diffusion extracellular to periplasm, no gene assigned.
- ATP [cytoplasm] + H2O [cytoplasm] + D-Methionine [periplasm] -> ADP [cytoplasm] + H+ [cytoplasm] + D-Methionine [cytoplasm] + phosphate [cytoplasm]. D-methionine transport via ABC system, periplasmatic, no gene assigned.
- L-methionine [extracellular] <-> L-methionine [periplasm]. L-methionine diffusion extracellular to periplasm, no gene assigned.
- ATP [cytoplasm] + H2O [cytoplasm] + L-methionine [periplasm] -> ADP [cytoplasm] + H+ [cytoplasm] + L-methionine [cytoplasm] + phosphate [cytoplasm]. L-methionine transport via ABC system, periplasmatic, no gene assigned.
- magnesium [extracellular] <-> magnesium [periplasm]. magnesium diffusion extracellular to periplasm, no gene assigned.
- ATP [cytoplasm] + H2O [cytoplasm] + magnesium [periplasm] -> ADP [cytoplasm] + H+ [cytoplasm] + magnesium [cytoplasm] + phosphate [cytoplasm]. magnesium transport via ABC system, periplasmatic, no gene assigned.
- magnesium [cytoplasm] <-> magnesium [periplasm]. magnesium transport in/out via permease (no H+), periplasmatic, no gene assigned.
- Menaquinone 8 [cytoplasm] <-> Menaquinone 8 [periplasm]. Menaquinone Secretion/ Uptake (Menaquinone 8), periplasmatic, no gene assigned.
- Menaquinone 8 [extracellular] <-> Menaquinone 8 [periplasm]. Menaquinone 8 diffusion extracellular to periplasm, no gene assigned.
- methylammonium [cytoplasm] <-> methylammonium [periplasm]. Facilitated Diffusion via Aquaporin into Extracellular Space, periplasmatic, no gene assigned.
- methylammonium [extracellular] <-> methylammonium [periplasm]. methylammonium diffusion extracellular to periplasm, no gene assigned.
- Mn2+ [extracellular] <-> Mn2+ [periplasm]. Mn2+ diffusion extracellular to periplasm, no gene assigned.
- ATP [cytoplasm] + H2O [cytoplasm] + Mn2+ [periplasm] -> ADP [cytoplasm] + H+ [cytoplasm] + Mn2+ [cytoplasm] + phosphate [cytoplasm]. manganese transport via ABC system, periplasmatic, no gene assigned.
- H+ [periplasm] + Mn2+ [periplasm] -> H+ [cytoplasm] + Mn2+ [cytoplasm]. manganese transport in via proton symport, periplasmatic, no gene assigned.
- D-Mannitol [extracellular] <-> D-Mannitol [periplasm]. D-Mannitol diffusion extracellular to periplasm, no gene assigned.
- D-Mannitol [periplasm] + Phosphoenolpyruvate [cytoplasm] -> D-Mannitol 1-phosphate [cytoplasm] + Pyruvate [cytoplasm]. mannitol transport via PEP:Pyr PTS, periplasmatic, no gene assigned.
- 3-(n-Morpholino)Propanesulfonic Acid [extracellular] <-> 3-(n-Morpholino)Propanesulfonic Acid [periplasm]. 3-(n-Morpholino)Propanesulfonic Acid diffusion extracellular to periplasm, no gene assigned.
- ATP [cytoplasm] + H2O [cytoplasm] + 3-(n-Morpholino)Propanesulfonic Acid [periplasm] -> ADP [cytoplasm] + H+ [cytoplasm] + 3-(n-Morpholino)Propanesulfonic Acid [cytoplasm] + phosphate [cytoplasm]. MOPS transport via ABC system, periplasmatic, no gene assigned.
- methanesulfonate [extracellular] <-> methanesulfonate [periplasm]. methanesulfonate diffusion extracellular to periplasm, no gene assigned.
- ATP [cytoplasm] + H2O [cytoplasm] + methanesulfonate [periplasm] -> ADP [cytoplasm] + H+ [cytoplasm] + methanesulfonate [cytoplasm] + phosphate [cytoplasm]. methanesulfonate transport via ABC system (periplasm), periplasmatic, no gene assigned.
- Sodium [extracellular] <-> Sodium [periplasm]. Sodium diffusion extracellular to periplasm, no gene assigned.
- H+ [cytoplasm] + Nicotinate [cytoplasm] <-> H+ [periplasm] + Nicotinate [periplasm]. Nicotinic acid transport by proton symport reversible, periplasmatic, no gene assigned.
- Nicotinate [extracellular] <-> Nicotinate [periplasm]. Nicotinate diffusion extracellular to periplasm, no gene assigned.
- H+ [periplasm] + Sodium [cytoplasm] -> H+ [cytoplasm] + Sodium [periplasm]. sodium transport out via proton antiport, periplasmatic, no gene assigned.
- H+ [cytoplasm] + Nicotinamide [cytoplasm] <-> H+ [periplasm] + Nicotinamide [periplasm]. Nicotinamide transport by proton symport reversible, periplasmatic, no gene assigned.
- Nicotinamide [extracellular] <-> Nicotinamide [periplasm]. Nicotinamide diffusion extracellular to periplasm, no gene assigned.
- Nitrosochloramphenicol [extracellular] <-> Nitrosochloramphenicol [periplasm]. Nitrosochloramphenicol diffusion extracellular to periplasm, no gene assigned.
- Ammonium [periplasm] <-> Ammonium [cytoplasm]. Transport of Ammonium ion, periplasmatic, no gene assigned.
- Ammonium [extracellular] <-> Ammonium [periplasm]. Ammonium diffusion extracellular to periplasm, no gene assigned.
- nickel [extracellular] <-> nickel [periplasm]. nickel diffusion extracellular to periplasm, no gene assigned.
- ATP [cytoplasm] + H2O [cytoplasm] + nickel [periplasm] -> ADP [cytoplasm] + H+ [cytoplasm] + nickel [cytoplasm] + phosphate [cytoplasm]. nickel transport via ABC system, periplasmatic, no gene assigned.
- NMN [extracellular] <-> NMN [periplasm]. NMN diffusion extracellular to periplasm, no gene assigned.
- NMN [periplasm] -> NMN [cytoplasm]. NMN permease, periplasmatic, no gene assigned.
- Nitrite [extracellular] <-> Nitrite [periplasm]. Nitrite diffusion extracellular to periplasm, no gene assigned.
- H+ [periplasm] + Nitrite [periplasm] <-> H+ [cytoplasm] + Nitrite [cytoplasm]. nitrite transport in via proton symport, reversible, periplasmatic, no gene assigned.
- Nitrite [cytoplasm] + Nitrate [periplasm] -> Nitrite [periplasm] + Nitrate [cytoplasm]. nitrate transport in via nitrite antiport, periplasmatic, no gene assigned.
- Nitrate [extracellular] <-> Nitrate [periplasm]. Nitrate diffusion extracellular to periplasm, no gene assigned.
- ATP [cytoplasm] + H2O [cytoplasm] + Nitrate [periplasm] -> ADP [cytoplasm] + H+ [cytoplasm] + Nitrate [cytoplasm] + phosphate [cytoplasm]. nitrate transport via ABC system, periplasmatic (EC 3.6.3.26), no gene assigned.
- H+ [periplasm] + Nitrate [periplasm] -> H+ [cytoplasm] + Nitrate [cytoplasm]. nitrate transport in via proton symport, periplasmatic, no gene assigned.
- Nitrazepam, Benzalin, Neozepam [extracellular] <-> Nitrazepam, Benzalin, Neozepam [periplasm]. Nitrazepam, Benzalin, Neozepam diffusion extracellular to periplasm, no gene assigned.
- O2 [periplasm] -> O2 [cytoplasm]. O2 transport in via diffusion, periplasmatic, no gene assigned.
- O2 [extracellular] <-> O2 [periplasm]. O2 diffusion extracellular to periplasm, no gene assigned.
- octadecanoate (n-C18:0) [extracellular] <-> octadecanoate (n-C18:0) [periplasm]. octadecanoate (n-C18:0) diffusion extracellular to periplasm, no gene assigned.
- H+ [periplasm] + octadecanoate (n-C18:0) [periplasm] -> H+ [cytoplasm] + octadecanoate (n-C18:0) [cytoplasm]. Octadecanoate transport via proton symport, periplasmatic, no gene assigned.
- oxalate(2-) [cytoplasm] -> oxalate(2-) [periplasm]. Oxalate secretion by diffusion, periplasmatic, no gene assigned.
- oxalate(2-) [extracellular] <-> oxalate(2-) [periplasm]. oxalate(2-) diffusion extracellular to periplasm, no gene assigned.
- Lead [extracellular] <-> Lead [periplasm]. Lead diffusion extracellular to periplasm, no gene assigned.
- ATP [cytoplasm] + H2O [cytoplasm] + Lead [cytoplasm] -> ADP [cytoplasm] + H+ [cytoplasm] + Lead [periplasm] + phosphate [cytoplasm]. Lead (Pb+2) ABC transporter, periplasmatic, no gene assigned.
- p-Cresol [extracellular] <-> p-Cresol [periplasm]. p-Cresol diffusion extracellular to periplasm, no gene assigned.
- H+ [periplasm] + p-Cresol [periplasm] <-> H+ [cytoplasm] + p-Cresol [cytoplasm]. p-cresol transport via proton symport, periplasmatic, no gene assigned.
- Protoheme [extracellular] <-> Protoheme [periplasm]. Protoheme diffusion extracellular to periplasm, no gene assigned.
- ATP [cytoplasm] + H2O [cytoplasm] + Protoheme [periplasm] -> ADP [cytoplasm] + H+ [cytoplasm] + Protoheme [cytoplasm] + phosphate [cytoplasm]. Heme transport via ABC system, periplasmatic, no gene assigned.
- L-phenylalanine [extracellular] <-> L-phenylalanine [periplasm]. L-phenylalanine diffusion extracellular to periplasm, no gene assigned.
- H+ [periplasm] + L-phenylalanine [periplasm] -> H+ [cytoplasm] + L-phenylalanine [cytoplasm]. L-phenylalanine transport via proton symport, periplasmatic, no gene assigned.
- L-phenylalanine [periplasm] <-> L-phenylalanine [cytoplasm]. Transport of L-Phenylalanine  via Diffusion, periplasmatic, no gene assigned.
- Pimelate [extracellular] <-> Pimelate [periplasm]. Pimelate diffusion extracellular to periplasm, no gene assigned.
- Pimelate [periplasm] <-> Pimelate [cytoplasm]. pimelate transport via diffusion, reversible, periplasmatic, no gene assigned.
- ATP [cytoplasm] + H2O [cytoplasm] + phosphate [periplasm] -> ADP [cytoplasm] + H+ [cytoplasm] + 2 phosphate [cytoplasm]. phosphate transport via ABC system, periplasmatic, no gene assigned.
- H+ [periplasm] + phosphate [periplasm] -> H+ [cytoplasm] + phosphate [cytoplasm]. PIt6b irreversible, periplasmatic, no gene assigned.
- 3 Sodium [periplasm] + phosphate [periplasm] -> 3 Sodium [cytoplasm] + phosphate [cytoplasm]. PIt7ir, periplasmatic, no gene assigned.
- phosphate [extracellular] <-> phosphate [periplasm]. hydrogenphosphate diffusion extracellular to periplasm, no gene assigned.
- (R)-Pantothenate [extracellular] <-> (R)-Pantothenate [periplasm]. (R)-Pantothenate diffusion extracellular to periplasm, no gene assigned.
- Sodium [periplasm] + (R)-Pantothenate [periplasm] -> Sodium [cytoplasm] + (R)-Pantothenate [cytoplasm]. Pantothenate sodium symporter, periplasmatic, no gene assigned.
- Diphosphate [cytoplasm] -> Diphosphate [periplasm]. Diphosphate exporter, periplasmatic, no gene assigned.
- Diphosphate [extracellular] <-> Diphosphate [periplasm]. Diphosphate diffusion extracellular to periplasm, no gene assigned.
- Phenylpropanoate [extracellular] <-> Phenylpropanoate [periplasm]. Phenylpropanoate diffusion extracellular to periplasm, no gene assigned.
- H+ [periplasm] + Phenylpropanoate [periplasm] <-> H+ [cytoplasm] + Phenylpropanoate [cytoplasm]. 3-phenylpropionate transport via proton symport, reversible, periplasmatic, no gene assigned.
- L-proline [extracellular] <-> L-proline [periplasm]. L-proline diffusion extracellular to periplasm, no gene assigned.
- L-proline [periplasm] <-> L-proline [cytoplasm]. Transport of Proline via Pat4, periplasmatic, no gene assigned.
- ATP [cytoplasm] + H2O [cytoplasm] + L-proline [periplasm] -> ADP [cytoplasm] + H+ [cytoplasm] + phosphate [cytoplasm] + L-proline [cytoplasm]. L-proline transport via ABC system, periplasmatic, no gene assigned.
- H+ [periplasm] + L-proline [periplasm] -> H+ [cytoplasm] + L-proline [cytoplasm]. L proline transport in via proton symport, periplasmatic, no gene assigned.
- Sodium [periplasm] + L-proline [periplasm] -> Sodium [cytoplasm] + L-proline [cytoplasm]. Na+/Proline-L Symporter, periplasmatic, no gene assigned.
- Putrescine [extracellular] <-> Putrescine [periplasm]. Putrescine diffusion extracellular to periplasm, no gene assigned.
- ATP [cytoplasm] + H2O [cytoplasm] + Putrescine [periplasm] -> ADP [cytoplasm] + H+ [cytoplasm] + phosphate [cytoplasm] + Putrescine [cytoplasm]. Putrescine-ABC transport, periplasmatic (EC 3.6.3.31), no gene assigned.
- R406 [extracellular] <-> R406 [periplasm]. R406 diffusion extracellular to periplasm, no gene assigned.
- R788 (Fostamatinib) [extracellular] <-> R788 (Fostamatinib) [periplasm]. R788 (Fostamatinib) diffusion extracellular to periplasm, no gene assigned.
- Raffinose [extracellular] <-> Raffinose [periplasm]. Raffinose diffusion extracellular to periplasm, no gene assigned.
- ATP [cytoplasm] + H2O [cytoplasm] + Raffinose [periplasm] -> ADP [cytoplasm] + H+ [cytoplasm] + phosphate [cytoplasm] + Raffinose [cytoplasm]. raffinose transport via ABC system (import), periplasmatic, no gene assigned.
- Riboflavin [extracellular] <-> Riboflavin [periplasm]. Riboflavin diffusion extracellular to periplasm, no gene assigned.
- H+ [periplasm] + Riboflavin [periplasm] <-> H+ [cytoplasm] + Riboflavin [cytoplasm]. riboflavin transport in via proton symport reversible, periplasmatic, no gene assigned.
- D-ribose [extracellular] <-> D-ribose [periplasm]. D-ribose diffusion extracellular to periplasm, no gene assigned.
- ATP [cytoplasm] + H2O [cytoplasm] + D-ribose [periplasm] -> ADP [cytoplasm] + H+ [cytoplasm] + phosphate [cytoplasm] + D-ribose [cytoplasm]. D-ribose transport via ABC system, periplasmatic (EC 3.6.3.17), no gene assigned.
- ATP [cytoplasm] + H2O [cytoplasm] + D-ribose [cytoplasm] -> ADP [cytoplasm] + H+ [cytoplasm] + phosphate [cytoplasm] + D-ribose [periplasm]. D-ribose transport out via ABC system, periplasmatic, no gene assigned.
- L-Rhamnose [extracellular] <-> L-Rhamnose [periplasm]. L-Rhamnose diffusion extracellular to periplasm, no gene assigned.
- H+ [periplasm] + L-Rhamnose [periplasm] <-> H+ [cytoplasm] + L-Rhamnose [cytoplasm]. L-rhamnose transport via proton symport, periplasmatic, no gene assigned.
- Salicin [extracellular] <-> Salicin [periplasm]. Salicin diffusion extracellular to periplasm, no gene assigned.
- Phosphoenolpyruvate [cytoplasm] + Salicin [periplasm] -> Pyruvate [cytoplasm] + Salicin 6-phosphate [cytoplasm]. salicin transport via PEP:Pyr PTS, periplasmatic, no gene assigned.
- D-glucitol [extracellular] <-> D-glucitol [periplasm]. D-glucitol diffusion extracellular to periplasm, no gene assigned.
- Phosphoenolpyruvate [cytoplasm] + D-glucitol [periplasm] -> Pyruvate [cytoplasm] + D-Sorbitol 6-phosphate [cytoplasm]. D sorbitol transport via PEPPyr PTS, periplasmatic, no gene assigned.
- selenite [extracellular] <-> selenite [periplasm]. selenite diffusion extracellular to periplasm, no gene assigned.
- selenate [extracellular] <-> selenate [periplasm]. selenate diffusion extracellular to periplasm, no gene assigned.
- D-serine [extracellular] <-> D-serine [periplasm]. D-serine diffusion extracellular to periplasm, no gene assigned.
- H+ [periplasm] + D-serine [periplasm] <-> H+ [cytoplasm] + D-serine [cytoplasm]. d_Serine transport via proton symport, periplasmatic, no gene assigned.
- L-serine [extracellular] <-> L-serine [periplasm]. L-serine diffusion extracellular to periplasm, no gene assigned.
- H+ [periplasm] + L-serine [periplasm] -> H+ [cytoplasm] + L-serine [cytoplasm]. Major Facilitator (Mfs) Tcdb:2.A.18.8.1, periplasmatic, no gene assigned.
- L-serine [periplasm] <-> L-serine [cytoplasm]. Major Facilitator (Mfs) Tcdb:2.A.1.44.1, periplasmatic, no gene assigned.
- Siroheme [extracellular] <-> Siroheme [periplasm]. Siroheme diffusion extracellular to periplasm, no gene assigned.
- ATP [cytoplasm] + H2O [cytoplasm] + Siroheme [periplasm] -> ADP [cytoplasm] + H+ [cytoplasm] + phosphate [cytoplasm] + Siroheme [cytoplasm]. Siroheme transport via ABC system, periplasmatic, no gene assigned.
- sulfate [extracellular] <-> sulfate [periplasm]. sulfate diffusion extracellular to periplasm, no gene assigned.
- H+ [periplasm] + sulfate [periplasm] <-> H+ [cytoplasm] + sulfate [cytoplasm]. sulfate transport in via proton symport, periplasmatic, no gene assigned.
- ATP [cytoplasm] + H2O [cytoplasm] + sulfate [periplasm] -> ADP [cytoplasm] + H+ [cytoplasm] + phosphate [cytoplasm] + sulfate [cytoplasm]. sulfate transport via ABC system, periplasmatic (EC 3.6.3.25), no gene assigned.
- Spermidine [extracellular] <-> Spermidine [periplasm]. Spermidine diffusion extracellular to periplasm, no gene assigned.
- ATP [cytoplasm] + H2O [cytoplasm] + Spermidine [periplasm] -> ADP [cytoplasm] + H+ [cytoplasm] + phosphate [cytoplasm] + Spermidine [cytoplasm]. spermidine transport via ABC system, periplasmatic (EC 3.6.3.31), no gene assigned.
- L-Sorbose [extracellular] <-> L-Sorbose [periplasm]. L-Sorbose diffusion extracellular to periplasm, no gene assigned.
- ATP [cytoplasm] + H2O [cytoplasm] + L-Sorbose [periplasm] -> ADP [cytoplasm] + H+ [cytoplasm] + phosphate [cytoplasm] + L-Sorbose [cytoplasm]. L-sorbose transport via ABC system, periplasmatic, no gene assigned.
- Stachyose [extracellular] <-> Stachyose [periplasm]. Stachyose diffusion extracellular to periplasm, no gene assigned.
- ATP [cytoplasm] + H2O [cytoplasm] + Stachyose [periplasm] -> ADP [cytoplasm] + H+ [cytoplasm] + phosphate [cytoplasm] + Stachyose [cytoplasm]. stachyose transport via ABC system (import), periplasmatic, no gene assigned.
- Succinate [extracellular] <-> Succinate [periplasm]. Succinate diffusion extracellular to periplasm, no gene assigned.
- 2 H+ [periplasm] + Succinate [periplasm] -> 2 H+ [cytoplasm] + Succinate [cytoplasm]. succinate transport via proton symport (2 H), periplasmatic, no gene assigned.
- Succinate [cytoplasm] <-> Succinate [periplasm]. Succinate transport via diffusion, periplasmatic, no gene assigned.
- 3 H+ [periplasm] + Succinate [periplasm] -> 3 H+ [cytoplasm] + Succinate [cytoplasm]. Succintate transport via proton symport (3 H), periplasmatic, no gene assigned.
- Sucrose [extracellular] <-> Sucrose [periplasm]. Sucrose diffusion extracellular to periplasm, no gene assigned.
- Phosphoenolpyruvate [cytoplasm] + Sucrose [periplasm] -> Pyruvate [cytoplasm] + Sucrose 6-phosphate [cytoplasm]. sucrose transport via PEP:Pyr PTS, periplasmatic, no gene assigned.
- sulfoacetate [extracellular] <-> sulfoacetate [periplasm]. sulfoacetate diffusion extracellular to periplasm, no gene assigned.
- ATP [cytoplasm] + H2O [cytoplasm] + sulfoacetate [periplasm] -> ADP [cytoplasm] + H+ [cytoplasm] + phosphate [cytoplasm] + sulfoacetate [cytoplasm]. sulfoacetate transport via ABC system, periplasmatic, no gene assigned.
- Taurine [extracellular] <-> Taurine [periplasm]. Taurine diffusion extracellular to periplasm, no gene assigned.
- ATP [cytoplasm] + H2O [cytoplasm] + Taurine [periplasm] -> ADP [cytoplasm] + H+ [cytoplasm] + phosphate [cytoplasm] + Taurine [cytoplasm]. taurine transport via ABC system, periplasmatic (EC 3.6.3.36), no gene assigned.
- taurocholate [extracellular] <-> taurocholate [periplasm]. Taurocholate diffusion extracellular to periplasm, no gene assigned.
- taurochenodeoxycholate [extracellular] <-> taurochenodeoxycholate [periplasm]. taurochenodeoxycholate diffusion extracellular to periplasm, no gene assigned.
- Taurodeoxycholic acid [extracellular] <-> Taurodeoxycholic acid [periplasm]. Taurodeoxycholic acid diffusion extracellular to periplasm, no gene assigned.
- Thiamin [extracellular] <-> Thiamin [periplasm]. Thiamin diffusion extracellular to periplasm, no gene assigned.
- ATP [cytoplasm] + H2O [cytoplasm] + Thiamin [periplasm] -> ADP [cytoplasm] + H+ [cytoplasm] + phosphate [cytoplasm] + Thiamin [cytoplasm]. thiamine transport via ABC system, periplasmatic, no gene assigned.
- H+ [cytoplasm] + Thiamin [periplasm] <-> H+ [periplasm] + Thiamin [cytoplasm]. Thiamine Transport in via Proton Antiport, periplasmatic, no gene assigned.
- L-threonine [extracellular] <-> L-threonine [periplasm]. L-threonine diffusion extracellular to periplasm, no gene assigned.
- H+ [periplasm] + L-threonine [periplasm] <-> H+ [cytoplasm] + L-threonine [cytoplasm]. L-threonine reversible transport via proton symport, periplasmatic, no gene assigned.
- Thymidine [extracellular] <-> Thymidine [periplasm]. Thymidine diffusion extracellular to periplasm, no gene assigned.
- H+ [periplasm] + Thymidine [periplasm] <-> H+ [cytoplasm] + Thymidine [cytoplasm]. Thymidine Transport in via Proton Symport Reversible, periplasmatic, no gene assigned.
- Trimethylamine N-oxide [extracellular] <-> Trimethylamine N-oxide [periplasm]. Trimethylamine N-oxide diffusion extracellular to periplasm, no gene assigned.
- trimethylamine [extracellular] <-> trimethylamine [periplasm]. trimethylamine diffusion extracellular to periplasm, no gene assigned.
- H+ [periplasm] + trimethylamine [periplasm] <-> H+ [cytoplasm] + trimethylamine [cytoplasm]. Trimethylamine transport via proton symport, reversible, periplasmatic, no gene assigned.
- Trehalose [extracellular] <-> Trehalose [periplasm]. Trehalose diffusion extracellular to periplasm, no gene assigned.
- Phosphoenolpyruvate [cytoplasm] + Trehalose [periplasm] -> Pyruvate [cytoplasm] + alpha,alpha-Trehalose 6-phosphate [cytoplasm]. trehalose transport via PEP:Pyr PTS, periplasmatic (EC 2.7.1.69), no gene assigned.
- L-tryptophan [extracellular] <-> L-tryptophan [periplasm]. L-tryptophan diffusion extracellular to periplasm, no gene assigned.
- H+ [periplasm] + L-tryptophan [periplasm] <-> H+ [cytoplasm] + L-tryptophan [cytoplasm]. L-tryptophan reversible transport via proton symport, periplasmatic, no gene assigned.
- thiosulfate(2-) [extracellular] <-> thiosulfate(2-) [periplasm]. thiosulfate(2-) diffusion extracellular to periplasm, no gene assigned.
- ATP [cytoplasm] + H2O [cytoplasm] + thiosulfate(2-) [periplasm] -> ADP [cytoplasm] + H+ [cytoplasm] + phosphate [cytoplasm] + thiosulfate(2-) [cytoplasm]. thiosulfate transport via ABC system, periplasmatic (EC 3.6.3.25), no gene assigned.
- tetradecanoate (n-C14:0) [extracellular] <-> tetradecanoate (n-C14:0) [periplasm]. tetradecanoate (n-C14:0) diffusion extracellular to periplasm, no gene assigned.
- H+ [periplasm] + tetradecanoate (n-C14:0) [periplasm] -> H+ [cytoplasm] + tetradecanoate (n-C14:0) [cytoplasm]. Tetradecanoate transport via proton symport, periplasmatic, no gene assigned.
- Tyramine [extracellular] <-> Tyramine [periplasm]. tyraminium diffusion extracellular to periplasm, no gene assigned.
- H+ [periplasm] + Tyramine [periplasm] <-> H+ [cytoplasm] + Tyramine [cytoplasm]. Tyramine transport in via proton symport reversible, periplasmatic, no gene assigned.
- L-tyrosine [extracellular] <-> L-tyrosine [periplasm]. L-tyrosine diffusion extracellular to periplasm, no gene assigned.
- H+ [periplasm] + L-tyrosine [periplasm] <-> H+ [cytoplasm] + L-tyrosine [cytoplasm]. L-tyrosine reversible transport via proton symport, periplasmatic, no gene assigned.
- uracil [extracellular] <-> uracil [periplasm]. uracil diffusion extracellular to periplasm, no gene assigned.
- H+ [periplasm] + uracil [periplasm] -> H+ [cytoplasm] + uracil [cytoplasm]. uracil transport in via proton symport, periplasmatic, no gene assigned.
- Urea [extracellular] <-> Urea [periplasm]. Urea diffusion extracellular to periplasm, no gene assigned.
- Urea [periplasm] <-> Urea [cytoplasm]. Urea Transport via Facilitate Diffusion, periplasmatic, no gene assigned.
- Uridine [extracellular] <-> Uridine [periplasm]. Uridine diffusion extracellular to periplasm, no gene assigned.
- H+ [periplasm] + Uridine [periplasm] <-> H+ [cytoplasm] + Uridine [cytoplasm]. Uridine Transport in via Proton Symport Reversible, periplasmatic, no gene assigned.
- L-valine [extracellular] <-> L-valine [periplasm]. L-valine diffusion extracellular to periplasm, no gene assigned.
- ATP [cytoplasm] + H2O [cytoplasm] + L-valine [periplasm] -> ADP [cytoplasm] + H+ [cytoplasm] + phosphate [cytoplasm] + L-valine [cytoplasm]. L-valine transport via ABC system, periplasmatic, no gene assigned.
- H+ [periplasm] + L-valine [periplasm] <-> H+ [cytoplasm] + L-valine [cytoplasm]. L-valine reversible transport via proton symport, periplasmatic, no gene assigned.
- Sodium [periplasm] + L-valine [periplasm] -> Sodium [cytoplasm] + L-valine [cytoplasm]. L-Valine Transport in via Sodium Symport, periplasmatic, no gene assigned.
- Xanthine [extracellular] <-> Xanthine [periplasm]. Xanthine diffusion extracellular to periplasm, no gene assigned.
- H+ [periplasm] + Xanthine [periplasm] -> H+ [cytoplasm] + Xanthine [cytoplasm]. xanthine transport in via proton symport, periplasmatic, no gene assigned.
- Xylooligosaccharide, xylotetraose [extracellular] <-> Xylooligosaccharide, xylotetraose [periplasm]. Xylooligosaccharide, xylotetraose diffusion extracellular to periplasm, no gene assigned.
- ATP [cytoplasm] + H2O [cytoplasm] + Xylooligosaccharide, xylotetraose [periplasm] -> ADP [cytoplasm] + H+ [cytoplasm] + phosphate [cytoplasm] + Xylooligosaccharide, xylotetraose [cytoplasm]. Xylotetraose transport via ABC system, periplasmatic, no gene assigned.
- aldehydo-D-xylose [extracellular] <-> aldehydo-D-xylose [periplasm]. aldehydo-D-xylose diffusion extracellular to periplasm, no gene assigned.
- ATP [cytoplasm] + H2O [cytoplasm] + aldehydo-D-xylose [periplasm] -> ADP [cytoplasm] + H+ [cytoplasm] + phosphate [cytoplasm] + aldehydo-D-xylose [cytoplasm]. D-xylose transport via ABC system, periplasmatic, no gene assigned.
- aldehydo-D-xylose [periplasm] <-> aldehydo-D-xylose [cytoplasm]. D-Xylose Reversible Transport, periplasmatic, no gene assigned.
- Zinc [extracellular] <-> Zinc [periplasm]. Zinc diffusion extracellular to periplasm, no gene assigned.
- ATP [cytoplasm] + H2O [cytoplasm] + Zinc [periplasm] -> ADP [cytoplasm] + H+ [cytoplasm] + phosphate [cytoplasm] + Zinc [cytoplasm]. zinc transport via ABC system, periplasmatic (EC 3.6.3.5), no gene assigned.